One subsystem of AGORA 1.03 Peptostreptococcus anaerobius DSM 2949, a genome-scale metabolic model of Peptostreptococcus anaerobius DSM 2949: 4 reactions and 5 genes.

- Adenine + 5-Phospho-alpha-D-ribose 1-diphosphate → AMP + Diphosphate in the cytosol. Adenine Phosphoribosyltransferase (EC 2.4.2.7, 2.4.2.8), encoded by g.29656.CDS.1040.
- Guanine + 5-Phospho-alpha-D-ribose 1-diphosphate → GMP + Diphosphate in the cytosol. Guanine Phosphoribosyltransferase (EC 2.4.2.22, 2.4.2.7, 2.4.2.8), encoded by g.29656.CDS.1166 or g.29656.CDS.1208.
- Hypoxanthine + 5-Phospho-alpha-D-ribose 1-diphosphate → IMP + Diphosphate in the cytosol. Hypoxanthine Phosphoribosyltransferase (Hypoxanthine) (EC 2.4.2.8), encoded by g.29656.CDS.1166 or g.29656.CDS.1208.
- 5-Phospho-alpha-D-ribose 1-diphosphate + uracil → Diphosphate + UMP in the cytosol. uracil phosphoribosyltransferase (EC 2.4.2.9), encoded by g.29656.CDS.1668 and (g.29656.CDS.1668 or g.29656.CDS.665).

Genes: g.29656.CDS.1040, g.29656.CDS.1166, g.29656.CDS.1208, g.29656.CDS.1668, g.29656.CDS.665

Subsystem: Nucleotide salvage pathway